One subsystem of Path2Models BMID000000140840, a genome-scale metabolic model of Helicobacter pylori (strain G27): 3 reactions and 2 genes.
The model assigns no subsystems; reactions are grouped by the KEGG pathway of their KEGG reaction, so a group may be only a fragment of its pathway. Arrows are two-way because the pipeline did not curate directions.

1. Acetyl-CoA:acetyl-CoA C-acetyltransferase, EC 2.3.1.16, 2.3.1.9
   CoA + acetoacetyl-CoA(4-) <-> 2 acetyl-CoA(4-)  (intracellular)
   Genes: HPG27_646

2. N6-(L-1,3-Dicarboxypropyl)-L-lysine:NAD+ oxidoreductase (L-lysine-forming), EC 1.5.1.7
   H2O + L-saccharopine + NAD(+) <-> H(+) + NADH(2-) + 2-oxoglutarate + L-lysinium(1+)  (intracellular)
   Genes: HPG27_1431

3. N6-(L-1,3-Dicarboxypropyl)-L-lysine:NADP+ oxidoreductase (L-lysine-forming), EC 1.5.1.7, 1.5.1.8
   H2O + L-saccharopine + NADP(+) <-> H(+) + 2-oxoglutarate + NADPH + L-lysinium(1+)  (intracellular)
   Genes: HPG27_1431

Subsystem: Lysine degradation